Ascorbate and aldarate metabolism in an organism or community that the file does not name
Subsystem of rBioNetDB (TheMEMOLab/SalmonMicrobialGenomeAtlas_SMGA), a genome-scale metabolic model of an organism or community that the file does not name. It holds 23 reactions.
The model file names no subsystems; reactions are grouped by the subsystem or pathway that their identifiers have in BiGG, VMH, KEGG or MetaCyc, so a group may be only a fragment of its pathway.

reaction | equation | compartment | EC | gene rule | PMID
2DH3DGLCA | Pyruvate + 2-Hydroxy-3-oxopropanoate <=> 2dh3dglc | cytosol | - | - | -
ANOX | NAD+ + L-Arabinose <=> H+ + NADH + ab14lac_L | cytosol | - | - | -
AB14LACH | H2O + ab14lac_L <=> H+ + arabt_L | cytosol | - | - | -
ARABTH | arabt_L <=> H2O + 2ddpent | cytosol | - | - | -
2DDPENTHL | 2ddpent => H2O + 2 5 Dioxopentanoate C5H5O4 | cytosol | - | - | -
D4DGCDi | H+ + 5-Dehydro-4-deoxy-D-glucarate => H2O + CO2 + 2 5 Dioxopentanoate C5H5O4 | cytosol | - | - | -
DKGR | NADPH + H+ + 2,5-diketo-D-gluconate <=> NADP+ + 5-Dehydro-D-gluconate | cytosol | - | - | -
GDPMANNE | GDP-D-mannose <=> sdplgal | cytosol | - | - | -
GLRASE: Glucuronolactone reductase | NADP+ + L-Gulono-1,4-lactone <=> NADPH + H+ + D-glucurono-6,3-lactone | cytosol | 1.1.1.20 | - | -
GLACO: D-Glucuronolactone:NAD+ oxidoreductase | 2 H2O + NAD+ + D-glucurono-6,3-lactone => 3 H+ + NADH + D-Glucarate | cytosol | 1.2.1.3 | - | -
GLCRHL | D-Glucarate => H2O + 2dh3dglc | cytosol | - | - | -
GULLACOX | O2 + L-Gulono-1,4-lactone => Hydrogen peroxide + xylhl_L | cytosol | - | - | -
GULLACO | H+ + L-Ascorbate <=> xylhl_L | cytosol | - | - | -
LGCN14LACH | H2O + L-Gulono-1,4-lactone <=> H+ + guln | cytosol | - | - | -
ASCBOR: L-ascorbate:oxygen oxidoreductase | O2 + 2 H+ + 2 L-Ascorbate <=> 2 H2O + 2 Dehydroascorbate | cytosol | 1.10.3.3 | - | -
DASCBH: L-Dehydroascorbate lactonohydrolase | H2O + Dehydroascorbate => H+ + 2,3-Dioxo-L-gulonate | cytosol | 3.1.1.17 | - | -
DOGULND1: 2,3-dioxo-L-gulonate decarboxylase (L-lyxonate-forming) | H2O + 2,3-Dioxo-L-gulonate => CO2 + L-lyxonate | cytosol | 4.1.1.- | - | -
DOGULND2: 2,3-dioxo-L-gulonate decarboxylase (L-xylonate-forming) | H2O + 2,3-Dioxo-L-gulonate => CO2 + L-Xylonate | cytosol | 4.1.1.- | - | -
DOGULNO1: 2,3-dioxo-L-gulonate:hydrogen peroxide oxireductase | Hydrogen peroxide + 2,3-Dioxo-L-gulonate => 2 H+ + Oxalate + L-Threonate | cytosol | - | - | -
DOGULNO2: 2,3-dioxo-L-gulonate:hydrogen peroxide oxireductase | H2O + 2,3-Dioxo-L-gulonate => H+ + Oxalate + L-Erythrulose | cytosol | - | - | -
DASCBR: Dehydroascorbate reductase | NADPH + Dehydroascorbate => NADP+ + L-Ascorbate | cytosol | - | - | -
ASCBOX: Ascorbic acid oxidase | 3 H+ + L-Ascorbate + 2 Superoxide anion => 2 Hydrogen peroxide + Dehydroascorbate | cytosol | - | - | -
GTHDH: Glutathione dehydrogenase (dehydroascorbate reductase) | 2 Reduced glutathione + Dehydroascorbate => H+ + Oxidized glutathione + L-Ascorbate | cytosol | 1.8.5.1 | - | -